Inositol phosphate metabolism in Enterococcus faecalis V583
Subsystem of AGORA 1.03 Enterococcus faecalis V583, a genome-scale metabolic model of Enterococcus faecalis V583. It holds 3 reactions and 1 gene.

1. Myo-Inositol 1-Phosphatase, EC 3.1.3.25
   H2O + 1D-myo-inositol 1-phosphate(2-) -> myo-inositol + phosphate  (cytosol)
   Genes: 6666666.59017.peg.2357

2. Myo-Inositol 3-Phosphatase, EC 3.1.3.25
   H2O + 1D-myo-inositol 3-phosphate(2-) -> myo-inositol + phosphate  (cytosol)
   Genes: 6666666.59017.peg.2357

3. Myo-Inositol 4-Phosphatase, EC 3.1.3.25
   H2O + 1D-myo-inositol 4-phosphate(2-) -> myo-inositol + phosphate  (cytosol)
   Genes: 6666666.59017.peg.2357